Pathway: Metabolic pathways - Serpentinimonas maccroryi (part 5 of 7)
KEGG pathway cbab01100
Organism: Serpentinimonas maccroryi (Prokaryotes > Bacteria > Betaproteobacteria > Serpentinimonas)
The steps and any description are KEGG's general ones. This genome's genes are matched to them by orthology.

C1-unit interconversion, prokaryotes (module M00140, partly present):
(2) 5,10-Methylenetetrahydrofolate <=> 5,10-Methenyltetrahydrofolate. 5,10-Methylenetetrahydrofolate + NADP+ <=> 5,10-Methenyltetrahydrofolate + NADPH (R01220, EC 1.5.1.5). Catalysed by methylenetetrahydrofolate dehydrogenase (NADP+) / methenyltetrahydrofolate cyclohydrolase: folD (SMCB_0985).
(3) 5,10-Methenyltetrahydrofolate <=> 10-Formyltetrahydrofolate. 5,10-Methenyltetrahydrofolate + H2O <=> 10-Formyltetrahydrofolate + H+ (R01655, EC 3.5.4.9). Catalysed by methylenetetrahydrofolate dehydrogenase (NADP+) / methenyltetrahydrofolate cyclohydrolase: folD.
(4) 10-Formyltetrahydrofolate <=> Tetrahydrofolate. Reaction R00943. No gene is listed for this step.

Isoleucine biosynthesis, pyruvate => 2-oxobutanoate (module M00535, partly present):
(1) Pyruvate <=> (R)-2-Methylmalate. Reaction R07399. No gene is listed for this step.
(2) (R)-2-Methylmalate <=> 2-Methylmaleate. (R)-2-Methylmalate <=> 2-Methylmaleate + H2O (R03896, EC 4.2.1.35). Catalysed by 3-isopropylmalate/(R)-2-methylmalate dehydratase large subunit: leuC; 3-isopropylmalate/(R)-2-methylmalate dehydratase small subunit: leuD.
(3) 2-Methylmaleate <=> D-erythro-3-Methylmalate. 2-Methylmaleate + H2O <=> D-erythro-3-Methylmalate (R03898, EC 4.2.1.35). Catalysed by 3-isopropylmalate/(R)-2-methylmalate dehydratase large subunit: leuC; 3-isopropylmalate/(R)-2-methylmalate dehydratase small subunit: leuD.
(4) D-erythro-3-Methylmalate <=> 2-Oxobutanoate. 2-Oxobutanoate + CO2 + NADH + H+ <=> D-erythro-3-Methylmalate + NAD+ (R00994, EC 1.1.1.85). Catalysed by 3-isopropylmalate dehydrogenase: leuB.

Thiamine salvage pathway, HMP/HET => TMP (module M00899, partly present):
(1) 5-(2-Hydroxyethyl)-4-methylthiazole <=> 4-Methyl-5-(2-phosphooxyethyl)thiazole. Reaction R04448. No gene is listed for this step.
(2) New starting compound: 4-Amino-5-hydroxymethyl-2-methylpyrimidine <=> 4-Amino-2-methyl-5-(phosphooxymethyl)pyrimidine. ATP + 4-Amino-5-hydroxymethyl-2-methylpyrimidine <=> ADP + 4-Amino-2-methyl-5-(phosphooxymethyl)pyrimidine (R03471, EC 2.7.1.49). Catalysed by hydroxymethylpyrimidine/phosphomethylpyrimidine kinase: SMCB_1255, SMCB_1578.
(3) 4-Amino-2-methyl-5-(phosphooxymethyl)pyrimidine <=> 4-Amino-5-hydroxymethyl-2-methylpyrimidine diphosphate. Reaction R04509 (SMCB_1255, SMCB_1578), as in step 7 of module M00895.
(4) 4-Amino-5-hydroxymethyl-2-methylpyrimidine diphosphate + 4-Methyl-5-(2-phosphooxyethyl)thiazole <=> Thiamin monophosphate. 4-Amino-5-hydroxymethyl-2-methylpyrimidine diphosphate + 4-Methyl-5-(2-phosphooxyethyl)thiazole <=> Diphosphate + Thiamin monophosphate (R03223, EC 2.5.1.3). Catalysed by thiamine-phosphate pyrophosphorylase: SMCB_1259.

Dimethylsulfoniopropionate (DMSP) degradation, demethylation pathway, DMSP => methanethiol (module M00990, partly present):
(1) S,S-Dimethyl-beta-propiothetin <=> 3-(Methylthio)propanoate. Reaction R10333. No gene is listed for this step.
(2) 3-(Methylthio)propanoate <=> 3-(Methylthio)propanoyl-CoA. ATP + 3-(Methylthio)propanoate + CoA <=> AMP + Diphosphate + 3-(Methylthio)propanoyl-CoA (R10820, EC 6.2.1.44). Catalysed by 3-(methylthio)propionyl---CoA ligase: alkK (SMCB_1095).
(3) 3-(Methylthio)propanoyl-CoA <=> 3-(Methylthio)acryloyl-CoA. 3-(Methylthio)propanoyl-CoA + Acceptor <=> 3-(Methylthio)acryloyl-CoA + Reduced acceptor (R11130, EC 1.3.99.41). Catalysed by 3-(methylsulfanyl)propanoyl-CoA dehydrogenase: SMCB_0190, SMCB_1278.
(4) 3-(Methylthio)acryloyl-CoA <=> Methanethiol + Acetaldehyde. 3-(Methylthio)acryloyl-CoA + 2 H2O <=> Acetaldehyde + Methanethiol + CoA + CO2 (R10936, EC 4.2.1.155). Catalysed by (methylthio)acryloyl-CoA hydratase: SMCB_0808.

C10-C20 isoprenoid biosynthesis, bacteria (module M00364, partly present):
(1) Dimethylallyl diphosphate + Isopentenyl diphosphate <=> Geranyl diphosphate. Dimethylallyl diphosphate + Isopentenyl diphosphate <=> Diphosphate + Geranyl diphosphate (R01658, EC 2.5.1.1). Catalysed by farnesyl diphosphate synthase: SMCB_0286.
(2) Geranyl diphosphate + Isopentenyl diphosphate <=> trans,trans-Farnesyl diphosphate. Geranyl diphosphate + Isopentenyl diphosphate <=> Diphosphate + trans,trans-Farnesyl diphosphate (R02003, EC 2.5.1.10). Catalysed by farnesyl diphosphate synthase: SMCB_0286.
(3) trans,trans-Farnesyl diphosphate + Isopentenyl diphosphate <=> Geranylgeranyl diphosphate. Reaction R02061. No gene is listed for this step.

Polyamine biosynthesis, arginine => agmatine => putrescine => spermidine (module M00133, partly present):
(1) L-Arginine <=> Agmatine. L-Arginine <=> Agmatine + CO2 (R00566, EC 4.1.1.19). Catalysed by arginine decarboxylase: ldcC (SMCB_0940).
(2) Agmatine <=> Putrescine. Agmatine + H2O <=> Putrescine + Urea (R01157, EC 3.5.3.11). Catalysed by agmatinase: SMCB_2227.
(3) New starting compound: S-Adenosyl-L-methionine <=> S-Adenosylmethioninamine. Reaction R00178. No gene is listed for this step.
(4) S-Adenosylmethioninamine + Putrescine <=> Spermidine. Reaction R01920. No gene is listed for this step.

Propanoyl-CoA metabolism, propanoyl-CoA => succinyl-CoA (module M00741, partly present):
(1) Propanoyl-CoA <=> (S)-Methylmalonyl-CoA. ATP + Propanoyl-CoA + HCO3- <=> ADP + Orthophosphate + (S)-Methylmalonyl-CoA (R01859, EC 6.4.1.3). Catalysed by propionyl-CoA carboxylase alpha subunit: SMCB_1110; propionyl-CoA carboxylase beta subunit: SMCB_1113.
(2) (S)-Methylmalonyl-CoA <=> (R)-Methylmalonyl-CoA. Reaction R02765. No gene is listed for this step.
(3) (R)-Methylmalonyl-CoA <=> Succinyl-CoA (R00833, EC 5.4.99.2). Catalysed by methylmalonyl-CoA mutase: SMCB_1117.

Guanine ribonucleotide degradation, GMP => Urate (module M00959, partly present):
(1) GMP <=> Guanosine. GMP + H2O <=> Guanosine + Orthophosphate (R01227, EC 3.1.3.5). Catalysed by 5'-nucleotidase: SMCB_1740; 5'/3'-nucleotidase: surE.
(2) Guanosine <=> Guanine. Guanosine + Orthophosphate <=> Guanine + alpha-D-Ribose 1-phosphate (R02147, EC 2.4.2.1). Catalysed by purine-nucleoside/S-methyl-5'-thioadenosine phosphorylase / adenosine deaminase: SMCB_1458; purine/pyrimidine-nucleoside phosphorylase: yaiE.
(3) Guanine <=> Xanthine. Reaction R01676. No gene is listed for this step.
(4) Xanthine <=> Urate. Reaction R02103 or R02107. No gene is listed for this step.

UDP-Xyl/L-Ara biosynthesis, UDP-Glc => UDP-Xyl => UDP-L-Ala (module M00997, partly present):
(1) UDP-glucose <=> UDP-glucuronate. UDP-glucose + H2O + 2 NAD+ <=> UDP-glucuronate + 2 NADH + 2 H+ (R00286, EC 1.1.1.22). Catalysed by UDPglucose 6-dehydrogenase: SMCB_1910.
(2) UDP-glucuronate <=> UDP-D-xylose. UDP-glucuronate <=> UDP-D-xylose + CO2 (R01384, EC 4.1.1.35). Catalysed by UDP-glucuronate decarboxylase: SMCB_1246.
(3) UDP-D-xylose <=> UDP-L-arabinose. Reaction R01473. No gene is listed for this step.

GDP-Man biosynthesis, Man => GDP-Man (module M01015, partly present):
(1) D-Mannose <=> D-Mannose 6-phosphate. Reaction R01326. No gene is listed for this step.
(2) D-Mannose 6-phosphate <=> D-Mannose 1-phosphate (R01818, EC 5.4.2.8). Catalysed by phosphomannomutase: SMCB_0441.
(3) D-Mannose 1-phosphate <=> GDP-mannose. GTP + D-Mannose 1-phosphate <=> Diphosphate + GDP-mannose (R00885, EC 2.7.7.13). Catalysed by mannose-1-phosphate guanylyltransferase: SMCB_0283.

Further reactions:
- 3-Hydroxypropionyl-CoA <=> Propenoyl-CoA. 3-Hydroxypropionyl-CoA <=> Propenoyl-CoA + H2O (R03045, EC 4.2.1.17). Catalysed by enoyl-CoA hydratase: paaG.
- Propanoyl-CoA <=> L-erythro-3-Methylmalyl-CoA. Propanoyl-CoA + Glyoxylate <=> L-erythro-3-Methylmalyl-CoA (R00934, EC 4.1.3.24). Catalysed by malyl-CoA/(S)-citramalyl-CoA lyase: SMCB_1586.
- (3S)-Citramalyl-CoA <=> Acetyl-CoA + Pyruvate (R00237, EC 4.1.3.25). Catalysed by malyl-CoA/(S)-citramalyl-CoA lyase: SMCB_1586.
- 3-Oxo-OPC8-CoA <=> OPC6-CoA. OPC6-CoA + Acetyl-CoA <=> CoA + 3-Oxo-OPC8-CoA (R07891, EC 2.3.1.16). Catalysed by acetyl-CoA acyltransferase: SMCB_1088, fadA.
- 3-Oxo-OPC6-CoA <=> OPC4-CoA. OPC4-CoA + Acetyl-CoA <=> CoA + 3-Oxo-OPC6-CoA (R07895, EC 2.3.1.16). Catalysed by acetyl-CoA acyltransferase: SMCB_1088, fadA.
- 3-Oxo-OPC4-CoA <=> (+)-7-Isojasmonic acid CoA. (+)-7-Isojasmonic acid CoA + Acetyl-CoA <=> CoA + 3-Oxo-OPC4-CoA (R07899, EC 2.3.1.16). Catalysed by acetyl-CoA acyltransferase: SMCB_1088, fadA.
- Acetoacetyl-CoA <=> (R)-3-Hydroxybutanoyl-CoA. (R)-3-Hydroxybutanoyl-CoA + NADP+ <=> Acetoacetyl-CoA + NADPH + H+ (R01977, EC 1.1.1.36). Catalysed by acetoacetyl-CoA reductase: phbB (SMCB_1454).
- 2-Oxoglutarate <=> L-Glutamate. L-Glutamate + NADP+ + H2O <=> 2-Oxoglutarate + Ammonia + NADPH + H+ (R00248, EC 1.4.1.13, 1.4.1.3, 1.4.1.4). Catalysed by glutamate dehydrogenase (NAD(P)+): SMCB_1290; glutamate dehydrogenase (NADP+): SMCB_1371; glutamate synthase (NADPH) large chain: gltB (SMCB_1876); glutamate synthase (NADPH) small chain: gltD (SMCB_1875).
- 5'-Methylthioadenosine <=> 5-Methylthio-D-ribose. 5'-Methylthioadenosine + H2O <=> Adenine + 5-Methylthio-D-ribose (R01401, EC 3.2.2.9). Catalysed by adenosylhomocysteine nucleosidase: SMCB_2309.
- 5'-Methylthioadenosine <=> S-Methyl-5-thio-D-ribose 1-phosphate. 5'-Methylthioadenosine + Orthophosphate <=> Adenine + S-Methyl-5-thio-D-ribose 1-phosphate (R01402, EC 2.4.2.28). Catalysed by purine-nucleoside/S-methyl-5'-thioadenosine phosphorylase / adenosine deaminase: SMCB_1458.
- 4-Methylthio-2-oxobutanoic acid <=> L-Methionine. 4-Methylthio-2-oxobutanoic acid + L-Glutamate <=> L-Methionine + 2-Oxoglutarate (R07396, EC 2.6.1.57). Catalysed by aromatic-amino-acid transaminase: aspC.
- Uroporphyrinogen III <=> Precorrin 2. 2 S-Adenosyl-L-methionine + Uroporphyrinogen III <=> 2 S-Adenosyl-L-homocysteine + Precorrin 2 (R03194, EC 2.1.1.107). Catalysed by uroporphyrin-III C-methyltransferase: SMCB_0996; uroporphyrin-III C-methyltransferase: SMCB_0174.
- Sirohydrochlorin <=> Cobalt-sirohydrochlorin. Sirohydrochlorin + Cobalt ion <=> Cobalt-sirohydrochlorin + 2 H+ (R05807, EC 4.99.1.3). Catalysed by sirohydrochlorin cobaltochelatase: SMCB_0298.
- Geranylgeranyl diphosphate <=> Prephytoene diphosphate. 2 Geranylgeranyl diphosphate <=> Diphosphate + Prephytoene diphosphate (R02065, EC 2.5.1.32). Catalysed by 15-cis-phytoene synthase: SMCB_1452.
- Prephytoene diphosphate <=> 15-cis-Phytoene. Prephytoene diphosphate <=> Diphosphate + 15-cis-Phytoene (R04218, EC 2.5.1.32). Catalysed by 15-cis-phytoene synthase: SMCB_1452.
- trans-Anhydromevalonate 5-phosphate <=> Isopentenyl phosphate. trans-Anhydromevalonate 5-phosphate <=> Isopentenyl phosphate + CO2 (R12895, EC 4.1.1.126). Catalysed by flavin prenyltransferase: SMCB_0074.
- 5-Aminopentanoate <=> 5-Oxopentanoate. 5-Aminopentanoate + 2-Oxoglutarate <=> 5-Oxopentanoate + L-Glutamate (R02274, EC 2.6.1.48). Catalysed by 4-aminobutyrate aminotransferase / (S)-3-amino-2-methylpropionate transaminase / 5-aminovalerate transaminase: SMCB_0777.
- 5-Oxopentanoate <=> Glutarate. 5-Oxopentanoate + NAD+ + H2O <=> Glutarate + NADH + H+ (R02401, EC 1.2.1.20). Catalysed by succinate-semialdehyde dehydrogenase / glutarate-semialdehyde dehydrogenase: SMCB_0767.
- Glutaryl-CoA <=> Crotonoyl-CoA. Glutaryl-CoA + Electron-transferring flavoprotein <=> Crotonoyl-CoA + Reduced electron-transferring flavoprotein + CO2 (R02488, EC 1.3.8.6). Catalysed by glutaryl-CoA dehydrogenase: gcdH1 (SMCB_0769).
- L-2-Aminoadipate <=> 2-Oxoadipate. L-2-Aminoadipate + 2-Oxoglutarate <=> 2-Oxoadipate + L-Glutamate (R01939, EC 2.6.1.39). Catalysed by 2-aminoadipate transaminase: SMCB_0407.
- D-Ribulose 1,5-bisphosphate <=> 2-Phosphoglycolate + 3-Phospho-D-glycerate. D-Ribulose 1,5-bisphosphate + Oxygen <=> 3-Phospho-D-glycerate + 2-Phosphoglycolate (R03140, EC 4.1.1.39). Catalysed by ribulose-bisphosphate carboxylase large chain: SMCB_2333; ribulose-bisphosphate carboxylase small chain: SMCB_2332.
- 2-Phosphoglycolate <=> Glycolate. 2-Phosphoglycolate + H2O <=> Glycolate + Orthophosphate (R01334, EC 3.1.3.18). Catalysed by phosphoglycolate phosphatase: SMCB_0509, SMCB_2341.
- Glycolate + Oxygen <=> Glyoxylate + Hydrogen peroxide (R00475, EC 1.1.3.15). Catalysed by glycolate dehydrogenase FAD-linked subunit: SMCB_0126; glycolate dehydrogenase FAD-binding subunit: SMCB_2153; glycolate dehydrogenase iron-sulfur subunit: glcF (SMCB_2154).
- Glyoxylate + L-Glutamate <=> 2-Oxoglutarate + Glycine. Glycine + 2-Oxoglutarate <=> Glyoxylate + L-Glutamate (R00372, EC 2.6.1.-). Catalysed by 2-aminoadipate transaminase: SMCB_0407.
- Glyoxylate <=> Glycine. L-Alanine + Glyoxylate <=> Pyruvate + Glycine (R00369, EC 2.6.1.-). Catalysed by 2-aminoadipate transaminase: SMCB_0407.
- Hydroxypyruvate <=> D-Glycerate. D-Glycerate + NADP+ <=> Hydroxypyruvate + NADPH + H+ (R01392, EC 1.1.1.79, 1.1.1.81). Catalysed by glyoxylate/hydroxypyruvate/2-ketogluconate reductase: SMCB_0143, SMCB_1100.
- Uridine <=> alpha-D-Ribose 1-phosphate. Uridine + Orthophosphate <=> Uracil + alpha-D-Ribose 1-phosphate (R01876, EC 2.4.2.2). Catalysed by purine/pyrimidine-nucleoside phosphorylase: yaiE.
- Demethylmenaquinol <=> Menaquinol. Demethylmenaquinol + S-Adenosyl-L-methionine <=> Menaquinol + S-Adenosyl-L-homocysteine (R09736, EC 2.1.1.163). Catalysed by demethylmenaquinone methyltransferase / 2-methoxy-6-polyprenyl-1,4-benzoquinol methylase: ubiE.
- 5-Methoxy-2-methyl-3-(all-trans-polyprenyl)benzene-1,4-diol <=> 3-Demethylubiquinol. 5-Methoxy-2-methyl-3-(all-trans-polyprenyl)benzene-1,4-diol + Reduced acceptor + Oxygen <=> 3-Demethylubiquinol + Acceptor + H2O (R12067, EC 1.14.99.60). Catalysed by 3-demethoxyubiquinol 3-hydroxylase: SMCB_1772.
- trans-Cinnamate <=> cis-3-(3-Carboxyethenyl)-3,5-cyclohexadiene-1,2-diol. trans-Cinnamate + Oxygen + NADH + H+ <=> cis-3-(3-Carboxyethenyl)-3,5-cyclohexadiene-1,2-diol + NAD+ (R06783, EC 1.14.12.19). Catalysed by 3-phenylpropionate/trans-cinnamate dioxygenase ferredoxin reductase component: SMCB_0826.
- p-Tolualdehyde <=> Toluate. p-Tolualdehyde + NADP+ + H2O <=> Toluate + NADPH + H+ (R05289, EC 1.2.1.28). Catalysed by benzaldehyde dehydrogenase (NAD): SMCB_2280.
- 2-Methylbenzaldehyde <=> o-Toluate. 2-Methylbenzaldehyde + NADP+ + H2O <=> o-Toluate + NADPH + H+ (R05663, EC 1.2.1.28). Catalysed by benzaldehyde dehydrogenase (NAD): SMCB_2280.
- 3-Methylbenzaldehyde <=> m-Methylbenzoate. 3-Methylbenzaldehyde + NADP+ + H2O <=> m-Methylbenzoate + NADPH + H+ (R05664, EC 1.2.1.28). Catalysed by benzaldehyde dehydrogenase (NAD): SMCB_2280.
- 5-Carboxy-2-pentenoyl-CoA <=> (3S)-3-Hydroxyadipyl-CoA. 5-Carboxy-2-pentenoyl-CoA + H2O <=> (3S)-3-Hydroxyadipyl-CoA (R06942, EC 4.2.1.17). Catalysed by enoyl-CoA hydratase: paaG.
- (3S)-3-Hydroxyadipyl-CoA <=> 3-Oxoadipyl-CoA. (3S)-3-Hydroxyadipyl-CoA + NAD+ <=> 3-Oxoadipyl-CoA + NADH + H+ (R06941, EC 1.1.1.157). Catalysed by 3-hydroxybutyryl-CoA dehydrogenase: SMCB_0112.
- 3-Oxoadipyl-CoA <=> Succinyl-CoA. Succinyl-CoA + Acetyl-CoA <=> CoA + 3-Oxoadipyl-CoA (R00829, EC 2.3.1.16). Catalysed by acetyl-CoA acyltransferase: SMCB_1088, fadA.
- 3,4-Dihydroxy-L-phenylalanine <=> 4,5-seco-Dopa. 3,4-Dihydroxy-L-phenylalanine + Oxygen <=> 4,5-seco-Dopa (R08836, EC 1.13.11.-). Catalysed by 4,5-DOPA dioxygenase extradiol: SMCB_1020.
- Coproporphyrin III <=> Fe-coproporphyrin III. Fe-coproporphyrin III + 2 H+ <=> Coproporphyrin III + Fe2+ (R11329, EC 4.99.1.9). Catalysed by protoporphyrin/coproporphyrin ferrochelatase: SMCB_0957.
- Pyruvate <=> L-Alanine. L-Alanine + 2-Oxoglutarate <=> Pyruvate + L-Glutamate (R00258, EC 2.6.1.2). Catalysed by alanine-synthesizing transaminase: SMCB_1284.
- Anthraniloyl-CoA <=> 2-Methylquinolin-4-ol. Anthraniloyl-CoA + 2 Malonyl-CoA <=> 2-Methylquinolin-4-ol + 3 CO2 + 3 CoA (R12049, EC 2.3.1.-). Catalysed by acyl carrier protein: acpP (SMCB_1686).
- Indoleglycerol phosphate <=> Indole. Indoleglycerol phosphate <=> Indole + D-Glyceraldehyde 3-phosphate (R02340, EC 4.2.1.20). Catalysed by tryptophan synthase alpha chain: trpA; tryptophan synthase beta chain: trpB; tryptophan synthase beta chain: SMCB_0409.
- Acetate <=> Acetyl-CoA. ATP + Acetate + CoA <=> AMP + Diphosphate + Acetyl-CoA (R00235, EC 6.2.1.1). Catalysed by acetyl-CoA synthetase: SMCB_1048, acs (SMCB_1063).
- D-Glucose 1-phosphate <=> UDP-glucose. UTP + D-Glucose 1-phosphate <=> Diphosphate + UDP-glucose (R00289, EC 2.7.7.9). Catalysed by UTP---glucose-1-phosphate uridylyltransferase: SMCB_0283.
- 5,10-Methylenetetrahydrofolate <=> 5-Methyltetrahydrofolate. 5-Methyltetrahydrofolate + NAD+ <=> 5,10-Methylenetetrahydrofolate + NADH + H+ (R07168, EC 1.5.1.54). Catalysed by methylenetetrahydrofolate reductase (NADH): SMCB_0319.
- Thiamin monophosphate <=> Thiamine. Thiamin monophosphate + H2O <=> Thiamine + Orthophosphate (R02135, EC 3.1.3.1, 3.1.3.100). Catalysed by alkaline phosphatase: SMCB_0234; ribosome biogenesis GTPase / thiamine phosphate phosphatase: SMCB_0271.
- L-Threonine <=> 2-Oxobutanoate. L-Threonine <=> 2-Oxobutanoate + Ammonia (R00996, EC 4.3.1.19). Catalysed by threonine dehydratase: ilvA (SMCB_1774).
- S-Adenosyl-L-homocysteine <=> S-Ribosyl-L-homocysteine. S-Adenosyl-L-homocysteine + H2O <=> S-Ribosyl-L-homocysteine + Adenine (R00194, EC 3.2.2.9). Catalysed by adenosylhomocysteine nucleosidase: SMCB_2309.
- 7,8-Dihydroneopterin 3'-triphosphate <=> 6-Pyruvoyltetrahydropterin. 7,8-Dihydroneopterin 3'-triphosphate <=> 6-Pyruvoyltetrahydropterin + Triphosphate (R04286, EC 4.2.3.12). Catalysed by 6-pyruvoyltetrahydropterin/6-carboxytetrahydropterin synthase: SMCB_2109.
- L-Serine <=> O-Acetyl-L-serine. L-Serine + Acetyl-CoA <=> O-Acetyl-L-serine + CoA (R00586, EC 2.3.1.30). Catalysed by serine O-acetyltransferase: SMCB_0351.
- Ammonia <=> L-Glutamine. ATP + L-Glutamate + Ammonia <=> ADP + Orthophosphate + L-Glutamine (R00253, EC 6.3.1.2). Catalysed by glutamine synthetase: SMCB_0180, SMCB_2224.
- (2R)-3-Sulfolactate <=> 3-Sulfopyruvate. (2R)-3-Sulfolactate + NAD+ <=> 3-Sulfopyruvate + NADH + H+ (R07136, EC 1.1.1.37). Catalysed by malate dehydrogenase: SMCB_1635.
- D-glycero-beta-D-manno-Heptose 1,7-bisphosphate <=> D-glycero-beta-D-manno-Heptose 1-phosphate. D-glycero-beta-D-manno-Heptose 1,7-bisphosphate + H2O <=> D-glycero-beta-D-manno-Heptose 1-phosphate + Orthophosphate (R05647, EC 3.1.3.82). Catalysed by D-glycero-D-manno-heptose 1,7-bisphosphate phosphatase: SMCB_1793.
- 3-(4-Hydroxyphenyl)pyruvate <=> Homogentisate. 3-(4-Hydroxyphenyl)pyruvate + Oxygen <=> Homogentisate + CO2 (R02521, EC 1.13.11.27). Catalysed by 4-hydroxyphenylpyruvate dioxygenase: SMCB_1924.
- Propanoyl-CoA <=> Propenoyl-CoA. Electron-transferring flavoprotein + Propanoyl-CoA <=> Reduced electron-transferring flavoprotein + Propenoyl-CoA (R04432, EC 1.3.8.1). Catalysed by butyryl-CoA dehydrogenase: SMCB_1783.
- 3-Oxopropanoate <=> Acetyl-CoA. 3-Oxopropanoate + CoA + NAD+ <=> Acetyl-CoA + CO2 + NADH + H+ (R00705, EC 1.2.1.18, 1.2.1.27). Catalysed by malonate-semialdehyde dehydrogenase (acetylating) / methylmalonate-semialdehyde dehydrogenase: iolA (SMCB_1002).
- 3-Oxopropanoate <=> Acetyl-CoA. 3-Oxopropanoate + CoA + NADP+ <=> Acetyl-CoA + CO2 + NADPH + H+ (R00706, EC 1.2.1.18). Catalysed by malonate-semialdehyde dehydrogenase (acetylating) / methylmalonate-semialdehyde dehydrogenase: iolA.
- 2-Hydroxy-5-carboxymethylmuconate semialdehyde <=> 5-Carboxymethyl-2-hydroxymuconate. 2-Hydroxy-5-carboxymethylmuconate semialdehyde + NAD+ + H2O <=> 5-Carboxymethyl-2-hydroxymuconate + NADH + H+ (R04418, EC 1.1.1.312). Catalysed by 2-hydroxy-4-carboxymuconate semialdehyde hemiacetal dehydrogenase: SMCB_0796.
- Acetoacetate <=> (R)-3-Hydroxybutanoate. (R)-3-Hydroxybutanoate + NAD+ <=> Acetoacetate + NADH + H+ (R01361, EC 1.1.1.30). Catalysed by 3-hydroxybutyrate dehydrogenase: SMCB_0419.
- L-Serine <=> Pyruvate. L-Serine <=> Pyruvate + Ammonia (R00220, EC 4.3.1.19). Catalysed by threonine dehydratase: ilvA.
- 8-Amino-7-(carboxyamino)nonanoate <=> Dethiobiotin. 8-Amino-7-(carboxyamino)nonanoate + ATP <=> Dethiobiotin + ADP + Orthophosphate (R12934, EC 6.3.3.3). Catalysed by dethiobiotin synthetase: SMCB_1269.
- UDP-2-acetamido-3-amino-2,3-dideoxy-alpha-D-glucuronate <=> UDP-2,3-diacetamido-2,3-dideoxy-alpha-D-glucuronate. Acetyl-CoA + UDP-2-acetamido-3-amino-2,3-dideoxy-alpha-D-glucuronate <=> CoA + UDP-2,3-diacetamido-2,3-dideoxy-alpha-D-glucuronate (R10100, EC 2.3.1.201). Catalysed by UDP-2-acetamido-3-amino-2,3-dideoxy-glucuronate N-acetyltransferase: SMCB_0530.
- 1D-myo-Inositol 3-phosphate <=> myo-Inositol. 1D-myo-Inositol 3-phosphate + H2O <=> myo-Inositol + Orthophosphate (R01187, EC 3.1.3.25). Catalysed by myo-inositol-1(or 4)-monophosphatase: SMCB_0346.
- gamma-L-Glutamylputrescine <=> gamma-Glutamyl-gamma-aminobutyraldehyde. gamma-L-Glutamylputrescine + H2O + Oxygen <=> gamma-Glutamyl-gamma-aminobutyraldehyde + Ammonia + Hydrogen peroxide (R07415, EC 1.4.3.-). Catalysed by gamma-glutamylputrescine oxidase: SMCB_2226.
- Sulfate <=> Adenylyl sulfate. ATP + Sulfate <=> Diphosphate + Adenylyl sulfate (R00529, EC 2.7.7.4). Catalysed by sulfate adenylyltransferase subunit 1: SMCB_1073; sulfate adenylyltransferase subunit 2: cysD-1 (SMCB_1072).
- 3'-Phosphoadenylyl sulfate <=> Sulfite. Thioredoxin + 3'-Phosphoadenylyl sulfate <=> Thioredoxin disulfide + Sulfite + Adenosine 3',5'-bisphosphate (R02021, EC 1.8.4.8). Catalysed by phosphoadenosine phosphosulfate reductase: cysH (SMCB_1071).
- Sulfite <=> Hydrogen sulfide. Hydrogen sulfide + 3 NADP+ + 3 H2O <=> Sulfite + 3 NADPH + 3 H+ (R00858, EC 1.8.1.2). Catalysed by sulfite reductase (NADPH) hemoprotein beta-component: SMCB_1069.
- 1-Acyl-sn-glycerol 3-phosphate <=> Phosphatidate. Phosphatidate + CoA <=> 1-Acyl-sn-glycerol 3-phosphate + Acyl-CoA (R02241, EC 2.3.1.51). Catalysed by 1-acyl-sn-glycerol-3-phosphate acyltransferase: SMCB_1565, SMCB_1792.
- (S)-1-Pyrroline-5-carboxylate <=> L-Proline. L-Proline + NAD+ <=> (S)-1-Pyrroline-5-carboxylate + NADH + H+ (R01248, EC 1.5.1.2). Catalysed by pyrroline-5-carboxylate reductase: SMCB_0032.
- D-glycero-alpha-D-manno-Heptose 1,7-bisphosphate <=> D-glycero-alpha-D-manno-Heptose 1-phosphate. D-glycero-alpha-D-manno-Heptose 1,7-bisphosphate + H2O <=> D-glycero-alpha-D-manno-Heptose 1-phosphate + Orthophosphate (R09771, EC 3.1.3.83). Catalysed by D-glycero-D-manno-heptose 1,7-bisphosphate phosphatase: SMCB_1793.
- Prephenate <=> L-Arogenate. Oxaloacetate + L-Arogenate <=> L-Aspartate + Prephenate (R01731, EC 2.6.1.57). Catalysed by aromatic-amino-acid transaminase: aspC.
- Benzaldehyde <=> Benzoate. Benzaldehyde + NAD+ + H2O <=> Benzoate + NADH + H+ (R01419, EC 1.2.1.28). Catalysed by benzaldehyde dehydrogenase (NAD): SMCB_2280.
- L-Arogenate <=> L-Phenylalanine. L-Arogenate <=> L-Phenylalanine + H2O + CO2 (R00691, EC 4.2.1.51). Catalysed by chorismate mutase / prephenate dehydratase: SMCB_0732.
- Nitrate <=> Nitrite. Nitrate + Hydroquinone <=> Nitrite + Quinone + H2O (R09497, EC 1.7.5.1). Catalysed by nitrate reductase / nitrite oxidoreductase, alpha subunit: SMCB_0091; nitrate reductase / nitrite oxidoreductase, beta subunit: narH; nitrate reductase gamma subunit: SMCB_0088.
- Hexadecanoic acid <=> Palmitoyl-CoA. ATP + Hexadecanoic acid + CoA <=> AMP + Palmitoyl-CoA + Diphosphate (R01280, EC 6.2.1.3). Catalysed by long-chain-fatty-acid---CoA ligase: SMCB_0206, SMCB_1799, SMCB_2068, SMCB_2310.
- Ubiquinone + NADH + H+ => Ubiquinol + NAD+. Ubiquinone + NADH + H+ + 4 H+ <=> Ubiquinol + NAD+ + 4 H+ (R11945, EC 7.1.1.2). Catalysed by NADH-quinone oxidoreductase subunit A: SMCB_1306; NADH-quinone oxidoreductase subunit B: SMCB_1305; NADH-quinone oxidoreductase subunit C: nuoC (SMCB_1304); NADH-quinone oxidoreductase subunit D: nuoD (SMCB_1303); NADH-quinone oxidoreductase subunit E: nuoE (SMCB_1302); NADH-quinone oxidoreductase subunit F: SMCB_1301; NADH-quinone oxidoreductase subunit G: nuoG (SMCB_1300); NADH-quinone oxidoreductase subunit H: nuoH (SMCB_1299); NADH-quinone oxidoreductase subunit I: nuoI (SMCB_1298); NADH-quinone oxidoreductase subunit J: SMCB_1297; NADH-quinone oxidoreductase subunit K: SMCB_1296; NADH-quinone oxidoreductase subunit L: nuoL (SMCB_1295); NADH-quinone oxidoreductase subunit M: nuoM (SMCB_1294); NADH-quinone oxidoreductase subunit N: SMCB_1293; bidirectional [NiFe] hydrogenase diaphorase subunit: fdhA (SMCB_0101).
- D-Ribose 5-phosphate <=> 5-Phospho-alpha-D-ribose 1-diphosphate. ATP + D-Ribose 5-phosphate <=> AMP + 5-Phospho-alpha-D-ribose 1-diphosphate (R01049, EC 2.7.6.1). Catalysed by ribose-phosphate pyrophosphokinase: SMCB_0878.
- Thiosulfate <=> Sulfate. Thiosulfate + 5 H2O + 8 Ferricytochrome c <=> 2 Sulfate + 8 Ferrocytochrome c + 10 H+ (R10151). Catalysed by sulfur-oxidizing protein SoxY: SMCB_0501; sulfur-oxidizing protein SoxZ: SMCB_0502.
- Hydrogen sulfide <=> Sulfur. Hydrogen sulfide + 2 Ferricytochrome c <=> Sulfur + 2 Ferrocytochrome c + 2 H+ (R09499, EC 1.8.2.3). Catalysed by sulfide dehydrogenase [flavocytochrome c] flavoprotein chain: soxF (SMCB_0868); cytochrome subunit of sulfide dehydrogenase: SMCB_0869.
- 2-Oxoadipate <=> Glutaryl-CoA. 2-Oxoadipate + CoA + NAD+ <=> Glutaryl-CoA + CO2 + NADH + H+ (R01933, EC 1.2.1.-). Catalysed by dihydrolipoyl dehydrogenase: SMCB_0980, SMCB_1105; 2-oxoglutarate dehydrogenase E2 component (dihydrolipoamide succinyltransferase): sucB.
- Malonyl-[acyl-carrier protein] + Hexadecanoyl-[acp] <=> 3-Oxostearoyl-[acp]. Hexadecanoyl-[acp] + Malonyl-[acyl-carrier protein] <=> 3-Oxostearoyl-[acp] + Acyl-carrier protein + CO2 (R07762, EC 2.3.1.179). Catalysed by 3-oxoacyl-[acyl-carrier-protein] synthase II: fabF.
- 3-Oxostearoyl-[acp] <=> (3R)-3-Hydroxyoctadecanoyl-[acyl-carrier protein]. 3-Oxostearoyl-[acp] + NADPH + H+ <=> (3R)-3-Hydroxyoctadecanoyl-[acyl-carrier protein] + NADP+ (R07763, EC 1.1.1.100). Catalysed by 3-oxoacyl-[acyl-carrier protein] reductase: SMCB_1253, SMCB_1341, fabG, SMCB_1759.
- (3R)-3-Hydroxyoctadecanoyl-[acyl-carrier protein] <=> (2E)-Octadecenoyl-[acp]. (3R)-3-Hydroxyoctadecanoyl-[acyl-carrier protein] <=> (2E)-Octadecenoyl-[acp] + H2O (R07764, EC 2.3.1.-, 4.2.1.-). Catalysed by 3-hydroxyacyl-[acyl-carrier-protein] dehydratase: fabZ.
- (2E)-Octadecenoyl-[acp] <=> Octadecanoyl-[acyl-carrier protein]. (2E)-Octadecenoyl-[acp] + NADH + H+ <=> Octadecanoyl-[acyl-carrier protein] + NAD+ (R07765, EC 1.3.1.9). Catalysed by enoyl-[acyl-carrier protein] reductase I: SMCB_1387, fabI.
- CoA <=> Acyl-carrier protein. CoA + Apo-[acyl-carrier protein] <=> Adenosine 3',5'-bisphosphate + Acyl-carrier protein (R01625, EC 2.7.8.7). Catalysed by holo-[acyl-carrier protein] synthase: acpS (SMCB_1672).
- Acetoacetyl-CoA <=> Acetoacetate. Succinyl-CoA + Acetoacetate <=> Succinate + Acetoacetyl-CoA (R00410, EC 2.8.3.5). Catalysed by 3-oxoacid CoA-transferase subunit A: scoA (SMCB_0495); 3-oxoacid CoA-transferase subunit B: scoB (SMCB_0496).
- Acetoacetyl-CoA <=> (S)-3-Hydroxybutanoyl-CoA. (S)-3-Hydroxybutanoyl-CoA + NADP+ <=> Acetoacetyl-CoA + NADPH + H+ (R01976, EC 1.1.1.157). Catalysed by 3-hydroxybutyryl-CoA dehydrogenase: SMCB_0112.
- (R)-3-Hydroxybutanoyl-CoA <=> Poly-beta-hydroxybutyrate. n (R)-3-Hydroxybutanoyl-CoA <=> Poly-beta-hydroxybutyrate + n CoA (R04254, EC 2.3.1.304). Catalysed by poly[(R)-3-hydroxyalkanoate] polymerase subunit PhaC: SMCB_1068, SMCB_1456.
- Poly-beta-hydroxybutyrate <=> (R)-3-((R)-3-Hydroxybutanoyloxy)butanoate. Poly-beta-hydroxybutyrate + H2O <=> Poly[(R)-3-hydroxybutanoate]x + (R)-3-((R)-3-Hydroxybutanoyloxy)butanoate (R05118, EC 3.1.1.75). Catalysed by poly(3-hydroxybutyrate) depolymerase: SMCB_1266.
- 3-Oxopropanoate <=> beta-Alanine. beta-Alanine + 2-Oxoglutarate <=> 3-Oxopropanoate + L-Glutamate (R00908, EC 2.6.1.19). Catalysed by 4-aminobutyrate aminotransferase / (S)-3-amino-2-methylpropionate transaminase / 5-aminovalerate transaminase: SMCB_0777.
- Propanoyl-CoA <=> Propanoyl phosphate. Propanoyl-CoA + Orthophosphate <=> Propanoyl phosphate + CoA (R00921, EC 2.3.1.8). Catalysed by phosphate acetyltransferase: SMCB_2238, SMCB_2368.
- Propanoyl-CoA <=> 2-Methylacetoacetyl-CoA. Propanoyl-CoA + Acetyl-CoA <=> CoA + 2-Methylacetoacetyl-CoA (R00927, EC 2.3.1.16). Catalysed by acetyl-CoA acyltransferase: SMCB_1088, fadA.
- 2,5-Dichloro-4-oxohex-2-enedioate <=> 2,5-Dichloro-carboxymethylenebut-2-en-4-olide. 2,5-Dichloro-carboxymethylenebut-2-en-4-olide + H2O <=> 2,5-Dichloro-4-oxohex-2-enedioate (R06835, EC 3.1.1.45). Catalysed by carboxymethylenebutenolidase: SMCB_1956.
- L-Glutamate <=> L-Glutamine. L-Glutamine + H2O <=> L-Glutamate + Ammonia (R00256, EC 6.3.5.5). Catalysed by carbamoyl-phosphate synthase large subunit: carB; carbamoyl-phosphate synthase small subunit: carA.
- L-Glutamate <=> D-Glutamate (R00260, EC 5.1.1.3). Catalysed by glutamate racemase: SMCB_0355.
